# Cardiolipin Biosynthesis CL(8:0/14:0/i-15:0/22:0) (SMP0230400)

Organism: Homo sapiens
Category: Metabolite Pathway / Metabolic

## Description
Cardiolipin (CL) is an important component of the inner mitochondrial membrane where it constitutes about 20% of the total lipid composition. It is essential for the optimal function of numerous enzymes that are involved in mitochondrial energy metabolism (Wikipedia). Cardiolipin biosynthesis occurs mainly in the mitochondria, but there also exists an alternative synthesis route for CDP-diacylglycerol that takes place in the endoplasmic reticulum. This second route may supplement this pathway. All membrane-localized enzymes are coloured dark green in the image. First, dihydroxyacetone phosphate (or glycerone phosphate) from glycolysis is used by the cytosolic enzyme glycerol-3-phosphate dehydrogenase [NAD(+)] to synthesize sn-glycerol 3-phosphate. Second, the mitochondrial outer membrane enzyme glycerol-3-phosphate acyltransferase esterifies an acyl-group to the sn-1 position of sn-glycerol 3-phosphate to form 1-acyl-sn-glycerol 3-phosphate (lysophosphatidic acid or LPA). Third, the enzyme 1-acyl-sn-glycerol-3-phosphate acyltransferase converts LPA into phosphatidic acid (PA or 1,2-diacyl-sn-glycerol 3-phosphate) by esterifying an acyl-group to the sn-2 position of the glycerol backbone. PA is then transferred to the inner mitochondrial membrane to continue cardiolipin synthesis. Fourth, magnesium-dependent phosphatidate cytidylyltransferase catalyzes the conversion of PA into CDP-diacylglycerol. Fifth, CDP-diacylglycerol--glycerol-3-phosphate 3-phosphatidyltransferase synthesizes phosphatidylglycerophosphate (PGP). Sixth, phosphatidylglycerophosphatase and protein-tyrosine phosphatase dephosphorylates PGP to form phosphatidylglycerol (PG). Last, cardiolipin synthase catalyzes the synthesis of cardiolipin by transferring a phosphatidyl group from a second CDP-diacylglycerol to PG. It requires a divalent metal cation cofactor.

## Reactions among these elements
1. Dihydroxyacetone phosphate + NADH => Glycerol 3-phosphate + NAD; catalyst: Glycerol-3-phosphate dehydrogenase [NAD(+)], cytoplasmic (GPD1)
2. Octanoyl-CoA + Glycerol 3-phosphate => Coenzyme A + LysoPA(8:0/0:0); catalyst: Glycerol-3-phosphate acyltransferase (GPAM)
3. LysoPA(8:0/0:0) + Tetradecanoyl-CoA  => Coenzyme A + PA(8:0/14:0); catalyst: 1-Acyl-sn-glycerol-3-phosphate acyltransferase epsilon

## Proteins
Glycerol-3-phosphate dehydrogenase [NAD(+)], cytoplasmic (GPD1, P21695); 1-Acyl-sn-glycerol-3-phosphate acyltransferase epsilon (AGPAT5, Q9NUQ2); Phosphatidate cytidylyltransferase 2 (CDS2, O95674); CDP-diacylglycerol--glycerol-3-phosphate 3-phosphatidyltransferase, mitochondrial (PGS1, Q32NB8); Phosphatidylglycerophosphatase and protein-tyrosine phosphatase 1 (PTPMT1, Q8WUK0); Cardiolipin synthase (CRLS1, Q9UJA2); Glycerol-3-phosphate acyltransferase

## Genes in the diagram
GPAM

## Metabolites
Coenzyme A; Cytidine monophosphate; Cytidine triphosphate; Dihydroxyacetone phosphate; Glycerol 3-phosphate; Hydrogen Ion; LysoPA(8:0/0:0); NAD; NADH; Octanoyl-CoA; PA(8:0/14:0); PG(16:0/16:0); Phosphate; Pyrophosphate; Tetradecanoyl-CoA ; Water

## References
PMID 16678169, PMID 21173190, PMID 22409430, PMID 16460752, PMID 24549054, PMID 7772607, PMID 14702039, PMID 17974005